1042156.0 (lanl/friendlyNets): Folate biosynthesis
Organism: Clostridium sp. SY8519
12 reactions and 10 genes.
The model file names no subsystems; reactions are grouped by the subsystem or pathway that their identifiers have in BiGG, VMH, KEGG or MetaCyc, so a group may be only a fragment of its pathway.

reaction | equation | compartment | EC | gene rule | PMID
rxn02503_c0: ATP:2-amino-4-hydroxy-6-hydroxymethyl-7,8-dihydropteridine 6'-pyrophosphotransferase | 6-hydroxymethyl dihydropterin + ATP → AMP + H+ + 2-Amino-4-hydroxy-6-hydroxymethyl-7-8-dihydropteridinediphosphate | cytosol | 2.7.6.3 | BAK46916.1 | -
rxn02201_c0: 2-amino-4-hydroxy-6-hydroxymethyl-7,8-dihydropteridine-diphosphate:4-aminobenzoate 2-amino-4-hydroxydihydropteridine-6-methenyltransferase | ABEE + 2-Amino-4-hydroxy-6-hydroxymethyl-7-8-dihydropteridinediphosphate → PPi + H+ + Dihydropteroate | cytosol | 2.5.1.15 | BAK46915.1 or BAK46916.1 | -
rxn02200_c0: 2-amino-4-hydroxy-6-hydroxymethyl-7,8-dihydropteridine:4-aminobenzoate 2-amino-4-hydroxydihydropteridine-6-methenyltransferase | ABEE + 6-hydroxymethyl dihydropterin ⇌ H2O + Dihydropteroate | cytosol | 2.5.1.15 | BAK46915.1 or BAK46916.1 | -
rxn01603_c0: 7,8-dihydropteroate:L-glutamate ligase (ADP-forming) | ATP + L-Glutamate + Dihydropteroate → ADP + Phosphate + H+ + Dihydrofolate | cytosol | 6.3.2.12, 6.3.2.17 | (BAK46239.1 or BAK47347.1) and (BAK46239.1 or BAK47347.1) | -
rxn01257_c0: chorismate:L-glutamine aminotransferase | L-Glutamine + Chorismate ⇌ L-Glutamate + ADC | cytosol | 2.6.1.85 | BAK47041.1 or BAK47040.1 | -
rxn00689_c0: Tetrahydrofolate:L-glutamate gamma-ligase (ADP-forming) | ATP + L-Glutamate + Tetrahydrofolate → THF-L-glutamate + ADP + Phosphate + H+ | cytosol | 6.3.2.17 | BAK46239.1 or BAK47347.1 | -
rxn03841_c0: 4-amino-4-deoxychorismate pyruvate-lyase | ADC → Pyruvate + H+ + ABEE | cytosol | 4.1.3.38 | BAK47042.1 | -
rxn00302_c0: GTP 8,9-hydrolase | H2O + GTP → Formamidopyrimidine nucleoside triphosphate | cytosol | 3.5.4.16 | BAK48408.1 | -
rxn03419_c0: formamidopyrimidine nucleoside triphosphate amidohydrolase | Formamidopyrimidine nucleoside triphosphate + H2O ⇌ 2,5-Diaminopyrimidine nucleoside triphosphate + Formate + H+ | cytosol | 3.5.4.16 | BAK48408.1 | -
rxn03421_c0: 2,5-Diaminopyrimidine nucleoside triphosphate mutase | 2,5-Diaminopyrimidine nucleoside triphosphate ⇌ 2,5-Diamino-6-(5'-triphosphoryl-3',4'-trihydroxy-2'-oxopentyl)- amino-4-oxopyrimidine | cytosol | 3.5.4.16 | BAK48001.1 or BAK48408.1 | -
rxn03174_c0: 2-Amino-4-hydroxy-6-(erythro-1,2,3-trihydroxypropyl) dihydropteridine triphosphate hydrolase | 2,5-Diamino-6-(5'-triphosphoryl-3',4'-trihydroxy-2'-oxopentyl)- amino-4-oxopyrimidine → 7,8-Dihydroneopterin 3'-triphosphate + H2O | cytosol | 3.5.4.16 | BAK48408.1 | -
rxn07436_c0: 7-aminomethyl-7-carbaguanine:NADP+ oxidoreductase | Base Q + 2 NADP ⇌ 7-Cyano-7-deazaguanine + 2 NADPH + 3 H+ | cytosol | 1.7.1.13 | BAK48406.1 | -